One subsystem of AGORA2 Escherichia coli STEC H 1 8, a genome-scale metabolic model of Escherichia coli STEC H 1 8, version 2.01: 572 reactions and 102 genes.

1. Demand for ATP, Cytosolic
   ATP + H2O -> ADP + H+ + phosphate  (cytosol)

2. DNA replication
   -> DNA replication  (cytosol)
   Genes: ECSTECH18_RS02415 and ECSTECH18_RS07895 and ECSTECH18_RS18465 and ECSTECH18_RS11235 and ECSTECH18_RS14440 and ECSTECH18_RS06650 and ECSTECH18_RS07910 and ECSTECH18_RS16300 and unknown gene and ECSTECH18_RS15445 and unknown genes and ECSTECH18_RS11910 and ECSTECH18_RS14740 and ECSTECH18_RS07905 and unknown genes and ECSTECH18_RS17905 and ECSTECH18_RS14395 and ECSTECH18_RS21880 and ECSTECH18_RS14655

3. Protein biosynthesis
   -> Protein biosynthesis  (cytosol)
   Genes: ECSTECH18_RS12795 and ECSTECH18_RS20100 and ECSTECH18_RS19600 and ECSTECH18_RS10300 and ECSTECH18_RS19615 and ECSTECH18_RS07530 and ECSTECH18_RS07920 and ECSTECH18_RS19525 and ECSTECH18_RS19490 and ECSTECH18_RS05100 and ECSTECH18_RS06585 and ECSTECH18_RS19500 and ECSTECH18_RS13870 and ECSTECH18_RS19495 and (ECSTECH18_RS04775 or ECSTECH18_RS19590) and ECSTECH18_RS19580 and ECSTECH18_RS19560 and ECSTECH18_RS19550 and ECSTECH18_RS25400 and ECSTECH18_RS14650 and ECSTECH18_RS09975 and ECSTECH18_RS13855 and ECSTECH18_RS20130 and ECSTECH18_RS19570 and ECSTECH18_RS20090 and ECSTECH18_RS19485 and ECSTECH18_RS09450 and ECSTECH18_RS19575 and ECSTECH18_RS26660 and ECSTECH18_RS14820 and ECSTECH18_RS19480 and ECSTECH18_RS07170 and ECSTECH18_RS19510 and ECSTECH18_RS11920 and unknown gene and ECSTECH18_RS19545 and ECSTECH18_RS10080 and ECSTECH18_RS26675 and ECSTECH18_RS19505 and ECSTECH18_RS04500 and ECSTECH18_RS09445 and ECSTECH18_RS04185 and ECSTECH18_RS14720 and ECSTECH18_RS12805 and ECSTECH18_RS19595 and ECSTECH18_RS20135 and ECSTECH18_RS04170 and ECSTECH18_RS19555 and ECSTECH18_RS20085 and ECSTECH18_RS19540 and ECSTECH18_RS12810 and ECSTECH18_RS23985 and unknown gene and ECSTECH18_RS17280 and ECSTECH18_RS19535 and unknown gene and ECSTECH18_RS07525 and ECSTECH18_RS19565 and ECSTECH18_RS10305 and ECSTECH18_RS19650 and ECSTECH18_RS04180 and ECSTECH18_RS19520 and ECSTECH18_RS24810 and unknown gene and ECSTECH18_RS12780 and ECSTECH18_RS19605 and ECSTECH18_RS03675 and ECSTECH18_RS12790 and ECSTECH18_RS20365 and ECSTECH18_RS10075 and ECSTECH18_RS19530 and ECSTECH18_RS21150 and (ECSTECH18_RS08670 or ECSTECH18_RS15025) and (ECSTECH18_RS21875 or ECSTECH18_RS04780) and ECSTECH18_RS19515 and ECSTECH18_RS02465 and ECSTECH18_RS19250

4. RNA transcription
   -> RNA transcription  (cytosol)
   Genes: ECSTECH18_RS21055 and unknown gene and ECSTECH18_RS20080 and ECSTECH18_RS14595 and ECSTECH18_RS19610 and ECSTECH18_RS20075 and ECSTECH18_RS14665 and unknown gene and ECSTECH18_RS07925 and ECSTECH18_RS13865 and ECSTECH18_RS22845 and unknown gene and ECSTECH18_RS09995

Boundary reactions, cytosol, leaves the system: 4-Hydroxy-benzyl alcohol; 5-deoxyribose; 5-Methylthio-D-ribose; S-Adenosyl-4-methylthio-2-oxobutanoate; glycolaldehyde; Hydroquinone; Sodium; Biotin; 5-Deoxyadenosine; glycine betaine; KDO(2)-lipid IV(A) with laurate; [ThiS protein].

Boundary reactions, cytosol, both ways: 4,5-dihydroxy-2,3-pentanedione; Produced biomass; Peptidoglycan polymer (n-1 subunits); 5,6-Dimethylbenzimidazole; Sulfur; Thiocarboxy-[ThiS protein].

Boundary reactions, extracellular space, both ways: 1,5-Diaminopentane; 1-hydroxy S-ibuprofen; 1-hydroxy S-ibuprofen-glucuronide; 1-OH-midazolam-glucuronide; 1-OH-midazolam; 2-Dehydro-3-deoxy-D-gluconate; 2-Demethylmenaquinone 8; 2-hydroxy-atorvastatin-acid / ortho-hydroxy-atorvastatin acid; 2-hydroxy-atorvastatin-acyl-glucuronide; 2-hydroxy-atorvastatin-lactone / ortho-hydroxy-atorvastatin lactone; 2-hydroxy-atorvastatin-lactone-glucuronide; 2-hydroxy-S-ibuprofen; 2-hydroxy S-ibuprofen-glucuronide; 2-Hydroxyphenylacetate; 2-Oxobutanoate; 2-Hydroxycarbamazepine; 2-Hydroxy Carbamazepine Glucuronide; 2-Hydroxymetronidazole; 2-Hydroxymetronidazole Glucuronide; (3,4-dihydroxyphenyl)acetate; L-dopa; 3-hydroxy S-ibuprofen; 3-hydroxy S-ibuprofen-glucuronide; 3-Hydroxyphenylacetate; 3-methoxy-acetaminophen; 3-Hydroxycarbamazepine; 3-Hydroxy Carbamazepine Glucuronide; 3-Hydroxydesloratadine; 3-Hydroxydesloratadine Glucuronide; 3-Hydroxy N-Desethylamiodarone (3-Hydroxy_MDEA) (M8); 3-Hydroxy N-Desethylamiodarone Glucuronide (3-Hydroxy_MDEA_Glc) (M15); 3-Hydroxymorphinan; 3-Hydroxymorphinan O-Glucuronide; 4-Aminobutanoate; 4-Aminobenzoate; 4-Dehydroxytempol; 4-Dehydroxytempol 1-O-Glucuronide; 4-OH-midazolam-glucuronide; 4-Hydroxydiclofenac; 4-Hydroxydiclofenac Glucuronide; 4-Hydroxybenzyl Ketoprofen; 4-Hydroxybenzyl Ketoprofen Glucuronide; 4-Hydroxy Levamisole (M1); 4-Hydroxy Levamisole Glucuronide; 4-Hydroxymethamphetamine; 4-Hydroxymethamphetamine Glucuronide; 4-Hydroxypropanolol; 4-Hydroxypropranolol Glucuronide; 4-Hydroxytriazolam; 4-Hydroxy Triazolam Glucuronide; 4-Hydroxyvoriconazole; 4-Hydroxyvoriconazole Glucuronide; 4-OH-midazolam; 5-Fluorouracil; 5-Methyltetrahydrofolate; 5-Hydroxy-Sulfapyridine; 5-Hydroxy-Sulfapyridine-O-Glucuronide; 5-hydroxy-fluvastatin; 5-hydroxy-fluvastatin-glucuronide; 6-beta-OH-gliclazide; 6-beta-OH-gliclazide-glucuronide; 6-hydroxy-fluvastatin; 6-hydroxy-fluvastatin-glucuronide; 7-Aminoclonazepam; 7-beta-OH-gliclazide; 7-beta-OH-gliclazide-glucuronide; 7-Dehydrochenodeoxycholate; 3alpha,12alpha-Dihydroxy-7-oxo-5beta-cholanate; 7-hydroxy-Efavirenz; 7-hydroxy-Efavirenz Glucuronide; 8,14-Dihydroxyefavirenz; 8,14-Dihydroxyefavirenz Glucuronide; 8-hydroxy-Efavirenz; 8-hydroxy-Efavirenz Glucuronide; chenodeoxycholate; L-cysteate(1-); N-Hydroxylated Phenacetin; N-Hydroxylated Phenacetin Glucuronide; R-6-Hydroxywarfarin; R-6-Hydroxywarfarin Glucuronate; R-7-Hydroxywarfarin; R-7-Hydroxy Warfarin Glucuronate; R-8-Hydroxywarfarin; R-8-Hydroxywarfarin Glucuronate; S-4-Hydroxywarfarin; S-4-Hydroxywarfarin Glucuronate; S-6-Hydroxywarfarin; S-6-Hydroxywarfarin Glucuronate; Acetate; Acetyl 4-Aminobenzoylglycine; Acetyl 4-Aminobenzoylglycine Glucuronide; Acetaldehyde; N-acetyl-D-glucosamine; acetaminophen/ paracetamol; Acetaminophen Glucuronide; Acetaminophen glucuronide; Adenosine; Adenosylcobalamin; 2-Oxoglutarate; D-alanine; L-alanine; L-alanyl-L-aspartate; L-alanyl-L-glutamine; L-alanyl-L-glutamate; L-alanylglycine; L-alanyl-L-histidine; L-alanyl-L-leucine; L-alanyl-L-threonine; Allantoin; 4-Hydroxyalprazolam; 4-Hydroxyalprazolam Glucuronide; Alpha-Hydroxyalprazolam; Alpha-Hydroxyalprazolam Glucuronide; Desmethylalfentanil (AM14); Desmethylalfentanil Glucuronide (AM14 Glucuronide); AM1c (cyclosporine); AM1c-glucuronide (cyclosporine); N-(4-Hydroxyphenyl)Propanamide (AM5); N-(4-Hydroxyphenyl)Propanamide Glucuronide (AM5 Glucuronide); Desmethylnoralfentanil (AM6); Desmethylnoralfentanil Glucuronide (AM6 Glucuronide); Amiodarone; Carboxylamiodarone (M12); Carboxylamiodarone Glucuronide (M19); Amiodarone Glucuronide (M16); 4-Aminobenzoylglycine; 4-Aminobenzoylglycine Glucuronide; Oxidation Product Of M3 M6; Amantadine M6 Glucuronide; 7-Amino Nitrozepam; L-arabinose; Arbutin; L-arginine; L-asparagine; arsenite; arsenate; L-aspartate; atorvastatin-acid; atorvastatin-acyl-glucuronide / G2; atorvastatin-ether-glucuronide -G1; atorvastatin-lactone; atorvastatin-lactone-ether-glucuronide / G3; (Bis-(P-Hydroxyphenyl)-Pyridyl-2-Methane; Bis-(P-Hydroxy-Phenyl)-Pyridyl-2-Methane Glucuronide; BILR 355; BILR M10; BILR M12; BILR M14; BILR M15; BILR M16.

Boundary reactions, extracellular space, both ways: BILR M7; Bosentan; Bosentan Glucuronide; Biotin; butanesulfonate; benzoate; Benzoic Acid Glucuronide; calcium(2+); S-carboxy ibuprofen; S-carboxy ibuprofen glucuronide; Cob(I)alamin; Cob(II)alamin; Carbamazepine; Carbamazepine Glucuronide; Cadmium; CD6168; CD6168 Glucuronide; cellobiose; L-cysteinylglycine; Chloramphenicol; Chloramphenicol 3-Glucuronide; Choline; Cholate; Citrate; Chloride; Celecoxib; Carboxycelecoxib; Carboxycelecoxib Glucuronide; Celecoxib Glucuronide; Clopidogrel Carboxylic Acid; Clopidogrel Acyl-Beta-D-Glucuronide; Carbon dioxide; Co2+; L-Carnitine; cerivastatin-M1; cerivastatin-M23; cytosine; crotonobetaine; Cu2+; cerivastatin-M1-glucuronide; cerivastatin-M23-glucuronide; Cyanate; Cytidine; Clonazepam; Deaminated Amiodarone (M5); Deaminated Amiodarone Glucuronide (M14); 2-deoxyadenosine; Diclofenac; Diclofenac Acyl Glucuronide; Deoxycytidine; Di-N-Desethylamiodarone (DDEA); Di-N-Desethylamiodarone Glucuronide Conjugate (DDEA_Glc); Desmethylastemizole; Desmethylastemozole Glucuronide; Gemcitabine; 2,2-Difluorodeoxyuridine; Deoxyguanosine; 2,3-dihydroxicinnamic acid; 3-(2,3-Dihydroxyphenyl)propanoate; Digoxin; Digoxin 16-Glucuronide; Deoxyinosine; Deleobuvir; Deleobuvir Glucuronide; Dimethylamine; Dimethyl sulfide; Dimethyl sulfoxide; 5-O-Desmethyl Donepezil; 6-O-Desmethyldonepezil; Donepezil Metabolite M11; Donepezil Metabolite M12; Donepezil Metabolite M13; Donepezil Metabolite M14; Donepezil Metabolite M9; Etravarine Dihydroxylated (M4, M5, M6); Etravarine Dihydroxylated Glucuronide; Dihydroxyvoriconazole; Dihydroxyvoriconazole Glucuronide; Dopamine; 2-deoxy-D-ribose; Deoxyuridine; Dextrorphan; Dextrorphan O-Glucuronide; Efavirenz; Efavirenz Glucuronide; Eltrombopag; Eltrombopag Glucuronide (M2); Eltrombopag M3 (Glucuronide Conjugate); Eltrombopag M4 (Glucuronide Conjugate); Estradiol c; 17beta-estradiol 3-glucosiduronic acid; Estriol c; 16-Glucuronide-estriol; Estrone cytosol; estrone 3-glucosiduronic acid; Ethanolamine; ethanesulfonate; Ethanol; Ezetimibe; Ezetimibe Glucuronide; formaldehyde; 5-Fluorocytosine; Fe2+; Fe3+; Ferrichrome; Folate; Formate; D-Fructose; D-Fructuronate; L-Fucose 1-phosphate; Fumarate; fluvastatin; fluvstatin-glucuronide; des-isopropyl-dihydro-fluvastatin-tetranor; des-isopropyl-dihydro-fluvastatin-tetranor-glucuronide; D-Glucose 6-phosphate; D-Galactose; D-Galactarate; D-Galactonate; galactitol; D-Galacturonate; D-Glucosamine; gamma-butyrobetaine; glucuronide-conjugate of 3-methoxy-acetaminophen; D-glucose; D-gluconate; D-glucarate(2-); D-glucuronate; L-glutamine; Galantamine; Galantamine Glucuronide; L-glutamate; Glycine; Glycyl-L-asparagine; Glycyl-L-aspartate; glycine betaine; Glycerol; Glycerol 3-phosphate; glycolate; Gly-Cys; Glycyl-L-glutamine; Glycyl-L-glutamate; Glycylleucine; Glycyl-L-methionine; Glycylphenylalanine; Glycylproline; Glycyl-L-tyrosine; Gemfibrozil; Gemfibrozil 1-O-Beta-Glucuronide; Gemfibrozil M1 (4-Ring Hydroxylated Metabolite).

Boundary reactions, extracellular space, both ways: Gemfibrozil M2 (Benzyl Alcohol Metabolite); Gemfibrozil M3 (Benzoic Acid Metabolite); M3 Glucuronide; M2 Glucuronide; M1 Glucuronide; Guanosine; glucuronide-thiomethyl-acetaminophen conjugate; proton; Hydrogen; Water; Hexadecanoate (n-C16:0); hexanesulfonate; Hg2+; L-histidine; Hesperetin; Hesperetin 3,7-Diglucuronide; Hesperetin 3-O-Glucuronide (Aglycone Of Hesperidin); Hesperetin 3-O-Sulfate; Hesperetin 3-O-Glucuronide 7-Sulfate; Hesperetin 7-O-Glucuronide (Aglycone Of Hesperidin); Hesperetin 7-O-Sulfate; Hesperetin 7-O-Glucuronide 3-Sulfate; Hypoxanthine; ibuprofen-S; ibuprofen acyl glucuronide; L-Idonate; L-isoleucine; Indomethacin; Indomethacin Glucuronide; indole-3-acetate; Indole; Inosine; Indinavir; Indanyl Glucuronide M1; Isethionic acid; Isosorbide 5-Mononitrate; Isosorbide 5-Mononitrate 2-Beta-D-Glucuronide; potassium; Ketoprofen (2-(3-Benzoylphenyl)Propionic Acid); Ketoprofen Glucuronide; D-lactate; L-lactate; Lactulose; Lactose; L-leucine; Losartan-E3174/ losartan-M6; Losartan; Losartan-N1-glucuronide; Losartan-M4 (glucuronide derivative); Losartan-N2-glucuronide / Losartan-M7; L-lysine; L-malate; Maltose; Maltohexaose; maltotriose; D-Mannose; D-Mannose 6-phosphate; mannotriose (beta-1,4); Midazolam; Midazolam Glucuronide; Midazolam-Glucuronide; Melibiose; methanol; D-Methionine; L-methionine; L-methionyl-L-alanine; L-methionine-R-sulfoxide; L-Methionine Sulfoxide; magnesium; Misonidazole; Misonidazole Glucuronide; Mn2+; D-Mannitol; 3-(n-Morpholino)Propanesulfonic Acid; Menaquinone 7; Menaquinone 8; Morphine; Morphine 3-Glucuronide; Morphine 6-Glucuronide; methanesulfonate; Metronidazole; Metronidazole Beta-D-Glucuronide; Sodium; Nicotinate; Nicotinamide; Nitrosochloramphenicol; Ammonium; NMN; Nitrite; Nitrate; Nisoldipine (M5); Nisoldipine (M5) Glucuronide; Norverapamil; Norverapamil Glucuronide; Nitrazepam, Benzalin, Neozepam; O2; octadecanoate (n-C18:0); O-Desmethylepigalantamine; O-Desmethylepigalantamine Glucuronide; O-Desmethylgalantamine; O-Desmethylgalantamine Glucuronide; Etravarine Monohydroxylated (M1, M2, M3); Etravarine Monohydroxylated Glucuronide (M7); P-Hydroxyphenobarbital; Phenobarbital O-Glucuronide; Ornithine; phenylacetate; Lead; p-Cresol; L-phenylalanine; Protoheme; p-hydroxyphenylpropionic acid; 3-(3-Hydroxyphenyl)Propionate Glucuronide; Phenacetin Glucuronide; hydrogenphosphate; Pimelate; (R)-Pantothenate; Propionate; Diphosphate; Phenylpropanoate; L-proline; Probenecid; Probenecid Acyl Beta-D-Glucuronide; Prontosil; Prontosil Glucuronide; Propranolol; Propranolol Glucuronide; Paroxetine Mi; Paroxetine Mii; Paroxetine Mii Glucuronide; Paroxetine Mi Glucuronide; Putrescine; pitavastatin; pitavastatin-glucuronide; pravastatin; pravastatin glucuronide; Pyridoxamine; Pyridoxal; Pyridoxine; Ubiquinone-8; R406; Lactam N-Glucuronide Of R406; R529; Glucuronide R529; R788 (Fostamatinib); Regorafenib; regorafenib-N-ß-glucuronide; Repaglinide; Repaglinide Acyl-Beta-D-Glucuronide; D-ribose.

Boundary reactions, extracellular space, both ways: Riboflavin; L-Rhamnose; SKF 104557 (N-Despropyl Ropinirole); SKF 104557 Carbamyl Glucuronide; SKF 96990; SKF 96990 Glucuronide; Hydroxy Ropinirole; SKF 89124 Glucuronide; rosuvastatin; rosuvastatin-glucuronide; Salicin; Sb-611855 (Intermediate Of M3); Sb_Y (Intermediate Of M4); D-glucitol; SCH 488128; SCH 57871; SCH 57871 Glucuronide; selenate; selenite; D-serine; L-serine; Nw 1689 (N-Dealkylated Safinamide); Nw 1689 Acyl Glucuronide; Sulfathiazole; Sulfathiazole Glucuronide; Siroheme; simvastatin-acyl-glucuronide; 2-Sulfamoylacetylphenol; 2-Sulfamoylacetylphenol Glucuronide; simvastatin dihydroxy acid form; SN-38; SN38 glucuronide; sulfate; Spermidine; Sulfinpyrazone; Sulfinpyrazone Glucuronide; Sulfinpyrazone Sulfone; Sulfinpyrazone Sulfone Glucuronide; Sitagliptin; Sitagliptin M3 (Ether Glucuronide Conjugate Of A Hydroxylated Derivative); Sitagliptin M4 (N-Carbomyl Glucuronide Conjugate); Succinate; Sucrose; sulfoacetate; D-Tagaturonate; N-(2-Methyl-3-Chlorophenyl)-Anthranilic Acid; Taurine; Troglitazone; Troglitazone Glucuronide; 5,6,7,8-Tetrahydrofolate; Thiamin; L-threonine; thiomethyl-sulphoxide-conjugate-acetaminophen; Thymidine; Tolfenamic Acid; Tolfenamic Acid 1A; Tolfenamic Acid 1B; Tolfenamic Acid 1X; Tolfenamic Acid 2; Tolfenamic Acid 2A; Tolfenamic Acid 3; Tolfenamic Acid 4; N-(2-Hydroxymethyl-3-Chlorophenyl)-Anthranilic Acid; N-(2-Hydroxymethyl-3-Chloro-4-Hydroxyphenyl)-Anthranilic Acid; N-(2-Formyl-3-Chlorophenyl) Anthranilic Acid; N-(2-Methyl-3- Chloro-4-Hydroxyphenyl)-Anthranilic Acid; Tolfenamic Acid M4A; N-(2-Methyl-3-Chloro-5-Hydroxyphenyl)-Anthranilic Acid; Tolfenamic Acid M5A; Tolfenamic Acid M5B; N-(2-Carboxy-3-Chlorophenyl)-Anthranilic Acid; N-(2-Methyl-3-Chloro-4-Metoxyphenyl)-Anthranilic Acid; Telmisartan; Telmisartan Glucuronide; trimethylamine; thiomethyl-conjugate-acetaminophen; Trimethylamine N-oxide; Tolcapone; Tolcapone N-Acetyl Amino Metabolite; Tolcapone N-Acetyl Amino Glucuronide; Tolcapone Amine Derivative; Tolcapone Amine Glucuronide; Tolcapone 3-Beta-D-Glucuronide; Tempol 1-O-Glucuronide And 4-O-Glucoside; Tempol 4-O-Glucoside; Tempol 4-O-Glucuronide; Tempol Hydroxylamine; Trehalose; L-tryptophan; thiomethyl-sulphoxide-acetaminophen-glucuronide; thiosulfate(2-); tetradecanoate (n-C14:0); L-tyrosine; uracil; Uridine; L-valine; Xanthine; xanthosine; aldehydo-D-xylose; Zinc.

Genes: ECSTECH18_RS02415, ECSTECH18_RS07895, ECSTECH18_RS18465, ECSTECH18_RS11235, ECSTECH18_RS14440, ECSTECH18_RS06650, ECSTECH18_RS07910, ECSTECH18_RS16300, ECSTECH18_RS15445, ECSTECH18_RS11910, ECSTECH18_RS14740, ECSTECH18_RS07905, ECSTECH18_RS17905, ECSTECH18_RS14395, ECSTECH18_RS21880, ECSTECH18_RS14655, ECSTECH18_RS12795, ECSTECH18_RS20100, ECSTECH18_RS19600, ECSTECH18_RS10300, ECSTECH18_RS19615, ECSTECH18_RS07530, ECSTECH18_RS07920, ECSTECH18_RS19525, ECSTECH18_RS19490, ECSTECH18_RS05100, ECSTECH18_RS06585, ECSTECH18_RS19500, ECSTECH18_RS13870, ECSTECH18_RS19495, ECSTECH18_RS04775, ECSTECH18_RS19590, ECSTECH18_RS19580, ECSTECH18_RS19560, ECSTECH18_RS19550, ECSTECH18_RS25400, ECSTECH18_RS14650, ECSTECH18_RS09975, ECSTECH18_RS13855, ECSTECH18_RS20130, ECSTECH18_RS19570, ECSTECH18_RS20090, ECSTECH18_RS19485, ECSTECH18_RS09450, ECSTECH18_RS19575, ECSTECH18_RS26660, ECSTECH18_RS14820, ECSTECH18_RS19480, ECSTECH18_RS07170, ECSTECH18_RS19510, ECSTECH18_RS11920, ECSTECH18_RS19545, ECSTECH18_RS10080, ECSTECH18_RS26675, ECSTECH18_RS19505, ECSTECH18_RS04500, ECSTECH18_RS09445, ECSTECH18_RS04185, ECSTECH18_RS14720, ECSTECH18_RS12805, ECSTECH18_RS19595, ECSTECH18_RS20135, ECSTECH18_RS04170, ECSTECH18_RS19555, ECSTECH18_RS20085, ECSTECH18_RS19540, ECSTECH18_RS12810, ECSTECH18_RS23985, ECSTECH18_RS17280, ECSTECH18_RS19535, ECSTECH18_RS07525, ECSTECH18_RS19565, ECSTECH18_RS10305, ECSTECH18_RS19650, ECSTECH18_RS04180, ECSTECH18_RS19520, ECSTECH18_RS24810, ECSTECH18_RS12780, ECSTECH18_RS19605, ECSTECH18_RS03675, ECSTECH18_RS12790, ECSTECH18_RS20365, ECSTECH18_RS10075, ECSTECH18_RS19530, ECSTECH18_RS21150, ECSTECH18_RS08670, ECSTECH18_RS15025, ECSTECH18_RS21875, ECSTECH18_RS04780, ECSTECH18_RS19515, ECSTECH18_RS02465, ECSTECH18_RS19250, ECSTECH18_RS21055, ECSTECH18_RS20080, ECSTECH18_RS14595, ECSTECH18_RS19610, ECSTECH18_RS20075, ECSTECH18_RS14665, ECSTECH18_RS07925, ECSTECH18_RS13865, ECSTECH18_RS22845, ECSTECH18_RS09995

Subsystem: Exchange/demand reaction